One subsystem of draft (petemeng/metagenomics-best-practices), a genome-scale metabolic model of an organism or community that the file does not name: 15 reactions and 9 genes.
The model file names no subsystems; reactions are grouped by the subsystem or pathway that their identifiers have in BiGG, VMH, KEGG or MetaCyc, so a group may be only a fragment of its pathway.

1. Homoserine O trans acetylase, EC 2.3.1.31
   Acetyl-CoA + L-Homoserine -> O Acetyl L homoserine + CoA  (cytosol)
   Genes: SGB_016__k141_13268_39 or SGB_016__k141_13268_40
   Rhea 13701, 13702; KEGG R01776; MetaNetX MNXR100736

2. O acetylhomoserine  thiol  lyase, EC 2.5.1.49
   O Acetyl L homoserine + Hydrogen sulfide -> Acetate + H+ + L-Homocysteine  (cytosol)
   Genes: SGB_016__k141_13268_40 or SGB_016__k141_39106_48
   Rhea 27822, 27823; KEGG R01287; MetaNetX MNXR95631

3. Adenosylhomocysteinase, EC 3.3.1.1
   S-Adenosyl-L-homocysteine + H2O <-> Adenosine + L-Homocysteine  (cytosol)
   Genes: SGB_016__k141_1760_15
   Rhea 21708, 21709; KEGG R00192; MetaNetX MNXR95492

4. Homocysteine S-methyltransferase, EC 2.1.1.10
   S-Adenosyl-L-methionine + L-Homocysteine -> S-Adenosyl-L-homocysteine + H+ + L-Methionine  (cytosol)
   Genes: SGB_016__k141_12151_11 or SGB_016__k141_28921_62
   Rhea 21820, 21821; KEGG R00650; MetaNetX MNXR100577

5. Methionine adenosyltransferase, EC 2.5.1.6
   ATP + H2O + L-Methionine -> S-Adenosyl-L-methionine + Phosphate + Diphosphate  (cytosol)
   Genes: SGB_016__k141_28921_1
   Rhea 21080, 21081; KEGG R00177; MetaNetX MNXR101407

6. Methionine oxidation (spontaneous)
   Hydrogen peroxide + L-Methionine -> H2O + L-Methionine Sulfoxide  (cytosol)
   Genes: none (spontaneous)
   MetaNetX MNXR101479

7. L-methionine-S-oxide reductase, EC 1.8.4.13, 1.8.4.14
   L-Methionine Sulfoxide + Reduced thioredoxin -> H2O + L-Methionine + Oxidized thioredoxin  (cytosol)
   Genes: SGB_016__k141_42489_42
   KEGG R02025; MetaNetX MNXR101484

8. Methionine oxidation 2 (spontaneous)
   Hydrogen peroxide + L-Methionine -> H2O + L-methionine-R-sulfoxide  (cytosol)
   Genes: none (spontaneous)
   MetaNetX MNXR138590

9. L-methionine-R-sulfoxide reductase, EC 1.8.4.14
   L-methionine-R-sulfoxide + Reduced thioredoxin -> H2O + L-Methionine + Oxidized thioredoxin  (cytosol)
   Genes: SGB_016__k141_42489_42
   KEGG R07608; MetaNetX MNXR138594

10. MS_1
   L-Homocysteine + 5 Methyltetrahydropteroyltri L glutamate C25H36N8O12 <-> Tetrahydropteroyltri L glutamate C24H34N8O12 + L-Methionine  (cytosol)

11. Methionine synthase, EC 2.1.1.13
   5-Methyltetrahydrofolate + L-Homocysteine -> H+ + L-Methionine + 5,6,7,8-Tetrahydrofolate  (cytosol)
   Genes: SGB_016__k141_12151_11
   Rhea 11172, 11173; KEGG R00946; MetaNetX MNXR101481

12. 5 methyltetrahydropteroyltriglutamate homocysteine S methyltransferase, EC 2.1.1.14
   L-Homocysteine + 5 Methyltetrahydropteroyltri L glutamate C25H36N8O12 -> Tetrahydropteroyltri L glutamate C24H34N8O12 + L-Methionine  (cytosol)
   Genes: SGB_016__k141_42750_9
   Rhea 21196, 21197; KEGG R04405; MetaNetX MNXR101555

13. O-succinylhomoserine lyase (H2S), EC 2.5.1.-, 2.5.1.48
   Hydrogen sulfide + O-Succinyl-L-homoserine <-> H+ + L-Homocysteine + Succinate  (cytosol)
   Genes: SGB_016__k141_13268_40
   Rhea 27826, 27827; KEGG R01288; MetaNetX MNXR104382

14. O-succinylhomoserine lyase (L-cysteine), EC 2.5.1.48
   L-Cysteine + O-Succinyl-L-homoserine -> L-Cystathionine + H+ + Succinate  (cytosol)
   Genes: SGB_016__k141_13268_40
   Rhea 20397, 20398; KEGG R03260; MetaNetX MNXR104380

15. Cystathionine b-lyase, EC 4.4.1.8
   L-Cystathionine + H2O -> L-Homocysteine + Ammonium + Pyruvate  (cytosol)
   Rhea 13965, 13966; KEGG R01286; MetaNetX MNXR96469

Genes: SGB_016__k141_1760_15, SGB_016__k141_13268_40, SGB_016__k141_39106_48, SGB_016__k141_12151_11, SGB_016__k141_28921_62, SGB_016__k141_13268_39, SGB_016__k141_28921_1, SGB_016__k141_42489_42, SGB_016__k141_42750_9

Subsystem: Methionine Metabolism